# Valine, leucine and isoleucine degradation - Roseateles sp. MS654
KEGG pathway roj00280
Organism: Roseateles sp. MS654 (Prokaryotes > Bacteria > Betaproteobacteria > Roseateles)
Genes are placed on KEGG's reference pathway by orthology. The organism may not use every step.
Only part of this genome's gene assignments is listed here.
Class: Metabolism > Amino acid metabolism

Reactions:
  Enzyme N6-(dihydrolipoyl)lysine => Enzyme N6-(lipoyl)lysine. Enzyme N6-(dihydrolipoyl)lysine + NAD+ <=> Enzyme N6-(lipoyl)lysine + NADH + H+ (R07618, EC 1.8.1.4). Catalysed by dihydrolipoyl dehydrogenase: lpdA (ACO228_00155), lpdA (ACO228_09350).
  3-Methylcrotonyl-CoA => 3-Methylglutaconyl-CoA. ATP + 3-Methylcrotonyl-CoA + HCO3- <=> ADP + Orthophosphate + 3-Methylglutaconyl-CoA (R04138, EC 6.4.1.4). Catalysed by 3-methylcrotonyl-CoA carboxylase beta subunit: ACO228_22040.
  (S)-3-Hydroxy-3-methylglutaryl-CoA => Acetoacetate. (S)-3-Hydroxy-3-methylglutaryl-CoA <=> Acetyl-CoA + Acetoacetate (R01360, EC 4.1.3.4). Catalysed by hydroxymethylglutaryl-CoA lyase: ACO228_22080.
  (R)-Methylmalonyl-CoA <=> Succinyl-CoA (R00833, EC 5.4.99.2). Catalysed by methylmalonyl-CoA mutase: scpA (ACO228_03915).
  2-Methylacetoacetyl-CoA => Propanoyl-CoA + Acetyl-CoA. Propanoyl-CoA + Acetyl-CoA <=> CoA + 2-Methylacetoacetyl-CoA (R00927, EC 2.3.1.16). Catalysed by acetyl-CoA acyltransferase: ACO228_10845.
  Acetyl-CoA <=> Acetoacetyl-CoA. 2 Acetyl-CoA <=> CoA + Acetoacetyl-CoA (R00238, EC 2.3.1.16). Catalysed by acetyl-CoA acyltransferase: ACO228_10845.
  (S)-Methylmalonate semialdehyde => Methylmalonate. (S)-Methylmalonate semialdehyde + NAD+ + H2O <=> Methylmalonate + NADH + H+ (R03869, EC 1.2.1.3). Catalysed by aldehyde dehydrogenase (NAD+): ACO228_24565.
  Acetoacetate <=> Acetoacetyl-CoA. Succinyl-CoA + Acetoacetate <=> Succinate + Acetoacetyl-CoA (R00410, EC 2.8.3.5). Catalysed by 3-oxoacid CoA-transferase subunit A: ACO228_01395.
